Exchange and demand reactions in Parabacteroides sp. D25
Subsystem of 658661.0 (lanl/friendlyNets), a genome-scale metabolic model of Parabacteroides sp. D25. It holds 66 reactions.

Boundary reactions, extracellular space, both ways: H+; Adenosine; Fumarate; Succinate; Pb; Deoxyuridine; PPi; L-Proline; Na+; Cd2+; Cbl; Inosine; L-Glutamate; Cytidine; Cu2+; Thymidine; chromate; GLCN; K+; Glycerol; Phosphate; Deoxyadenosine; Zn2+; Uridine; Deoxycytidine; Taurine; Spermidine; Xylose; Butyro-betaine; Deoxyguanosine; Putrescine; XAN; Deoxyinosine; Fe2+; BET; Phosphonate; Mn2+; Co2+; ARSENOBETAINE; Cl-; Hg2+; Nitrate; D-Malate; crotonobetaine; Mg; L-Fucose; Sulfate; Vitamin B12; L-Rhamnose; L-Lysine; Calomide; Oxalate; Formate; H2O; fe3; O2; CO2.
Boundary reactions, cytosol, leaves the system: S-Adenosyl-4-methylthio-2-oxobutanoate; Biomass; glycogen(n-1).
Boundary reactions, extracellular space, enters the system: Thiamin; GSH; Ca2+; Heme; BIOT; 1,2-Diacyl-sn-glycerol dioctadecanoyl.